A KEGG organism pathway
Organism: Rhodococcus sp. P1Y (Prokaryotes > Bacteria > Actinomycetota > Rhodococcus)
Genes are placed on KEGG's reference pathway by orthology. The organism may not use every step.

[Reaction sequence 1]
1) beta-D-Glucose 6-phosphate => D-Glucono-1,5-lactone 6-phosphate. beta-D-Glucose 6-phosphate + NADP+ <=> D-Glucono-1,5-lactone 6-phosphate + NADPH + H+ (R02736, EC 1.1.1.363, 1.1.1.49). Catalysed by glucose-6-phosphate 1-dehydrogenase: zwf (D8W71_15590), D8W71_16635, D8W71_25715. Alternatively: beta-D-Glucose 6-phosphate + NAD+ <=> D-Glucono-1,5-lactone 6-phosphate + NADH + H+ (R10907, EC 1.1.1.363). Catalysed by glucose-6-phosphate 1-dehydrogenase: zwf, D8W71_16635, D8W71_25715.
2) D-Glucono-1,5-lactone 6-phosphate => 6-Phospho-D-gluconate. D-Glucono-1,5-lactone 6-phosphate + H2O <=> 6-Phospho-D-gluconate (R02035, EC 3.1.1.31). Catalysed by 6-phosphogluconolactonase: pgl (D8W71_16625).
3) 6-Phospho-D-gluconate => D-Ribulose 5-phosphate. 6-Phospho-D-gluconate + NADP+ <=> D-Ribulose 5-phosphate + CO2 + NADPH + H+ (R01528, EC 1.1.1.44). Catalysed by 6-phosphogluconate dehydrogenase: gnd (D8W71_03585), gndA (D8W71_17530). Alternatively: 6-Phospho-D-gluconate + NAD+ <=> D-Ribulose 5-phosphate + CO2 + NADH + H+ (R10221, EC 1.1.1.343). Catalysed by 6-phosphogluconate dehydrogenase: gnd, gndA.
4) D-Ribulose 5-phosphate <=> D-Xylulose 5-phosphate (R01529, EC 5.1.3.1). Catalysed by ribulose-phosphate 3-epimerase: rpe (D8W71_16545).
5) From the product of step 3: D-Ribulose 5-phosphate <=> D-Ribose 5-phosphate. D-Ribose 5-phosphate <=> D-Ribulose 5-phosphate (R01056, EC 5.3.1.6). Catalysed by ribose 5-phosphate isomerase B: D8W71_20075, D8W71_23115.
6) D-Ribose 5-phosphate + D-Xylulose 5-phosphate <=> Sedoheptulose 7-phosphate + D-Glyceraldehyde 3-phosphate. Sedoheptulose 7-phosphate + D-Glyceraldehyde 3-phosphate <=> D-Ribose 5-phosphate + D-Xylulose 5-phosphate (R01641, EC 2.2.1.1). Catalysed by transketolase: D8W71_04515, D8W71_16645.
7) Sedoheptulose 7-phosphate + D-Glyceraldehyde 3-phosphate <=> D-Erythrose 4-phosphate + D-Fructose 6-phosphate (R08575, EC 2.2.1.2). Catalysed by transaldolase: tal (D8W71_16640).
8) D-Erythrose 4-phosphate + D-Xylulose 5-phosphate <=> D-Fructose 6-phosphate + D-Glyceraldehyde 3-phosphate. D-Fructose 6-phosphate + D-Glyceraldehyde 3-phosphate <=> D-Erythrose 4-phosphate + D-Xylulose 5-phosphate (R01067, EC 2.2.1.1). Catalysed by transketolase: D8W71_04515, D8W71_16645.
9) D-Fructose 6-phosphate <=> alpha-D-Glucose 6-phosphate. alpha-D-Glucose 6-phosphate <=> D-Fructose 6-phosphate (R13199, EC 5.3.1.9). Catalysed by glucose-6-phosphate isomerase: D8W71_10465.
10) alpha-D-Glucose 6-phosphate <=> beta-D-Glucose 6-phosphate (R02739, EC 5.3.1.9). Catalysed by glucose-6-phosphate isomerase: D8W71_10465.

[Reaction sequence 2]
1) beta-D-Glucose 6-phosphate => D-Glucono-1,5-lactone 6-phosphate. Reaction R02736 (zwf, D8W71_16635, D8W71_25715), as in step 1 of reaction sequence 1.
2) D-Glucono-1,5-lactone 6-phosphate => 6-Phospho-D-gluconate. Reaction R02035 (pgl), as in step 2 of reaction sequence 1.
3) 6-Phospho-D-gluconate => 2-Dehydro-3-deoxy-6-phospho-D-gluconate. 6-Phospho-D-gluconate <=> 2-Dehydro-3-deoxy-6-phospho-D-gluconate + H2O (R02036, EC 4.2.1.12). Catalysed by phosphogluconate dehydratase: D8W71_24235.
4) 2-Dehydro-3-deoxy-6-phospho-D-gluconate <=> D-Glyceraldehyde 3-phosphate + Pyruvate (R05605, EC 4.1.2.14). Catalysed by 2-dehydro-3-deoxyphosphogluconate aldolase / (4S)-4-hydroxy-2-oxoglutarate aldolase: eda (D8W71_08745), eda (D8W71_21530), D8W71_22695, eda (D8W71_24230).

[Reaction sequence 3 (genes listed for only part of it)]
1) D-Ribulose 5-phosphate + Formaldehyde <=> D-arabino-Hex-3-ulose 6-phosphate. Reaction R05338. No gene is listed for this step.
2) D-arabino-Hex-3-ulose 6-phosphate <=> D-Fructose 6-phosphate. Reaction R05339. No gene is listed for this step.
3) D-Fructose 6-phosphate => D-Fructose 1,6-bisphosphate. ATP + D-Fructose 6-phosphate <=> ADP + D-Fructose 1,6-bisphosphate (R00756, EC 2.7.1.11). Catalysed by ATP-dependent phosphofructokinase / diphosphate-dependent phosphofructokinase: D8W71_14675.
4) D-Fructose 1,6-bisphosphate <=> D-Glyceraldehyde 3-phosphate. D-Fructose 1,6-bisphosphate <=> Glycerone phosphate + D-Glyceraldehyde 3-phosphate (R01068, EC 4.1.2.13). Catalysed by fructose-bisphosphate aldolase, class II: D8W71_26425.

[Further reactions]
- D-Ribose 5-phosphate <=> 5-Phospho-alpha-D-ribose 1-diphosphate. ATP + D-Ribose 5-phosphate <=> AMP + 5-Phospho-alpha-D-ribose 1-diphosphate (R01049, EC 2.7.6.1). Catalysed by ribose-phosphate pyrophosphokinase: D8W71_11095.
- 2-Dehydro-3-deoxy-D-gluconate => 2-Dehydro-3-deoxy-6-phospho-D-gluconate. ATP + 2-Dehydro-3-deoxy-D-gluconate <=> ADP + 2-Dehydro-3-deoxy-6-phospho-D-gluconate (R01541, EC 2.7.1.45). Catalysed by 2-dehydro-3-deoxygluconokinase: D8W71_08735, D8W71_21515, D8W71_22685.
- D-Fructose 6-phosphate <=> D-Fructose 1,6-bisphosphate. Diphosphate + D-Fructose 6-phosphate <=> Orthophosphate + D-Fructose 1,6-bisphosphate (R00764, EC 2.7.1.90). Catalysed by ATP-dependent phosphofructokinase / diphosphate-dependent phosphofructokinase: D8W71_14675.
- D-Fructose 1,6-bisphosphate => D-Fructose 6-phosphate. D-Fructose 1,6-bisphosphate + H2O <=> D-Fructose 6-phosphate + Orthophosphate (R00762, EC 3.1.3.11). Catalysed by fructose-1,6-bisphosphatase II: glpX (D8W71_24320).
- alpha-D-Glucose 6-phosphate <=> beta-D-Fructose 6-phosphate (R02740, EC 5.3.1.9). Catalysed by glucose-6-phosphate isomerase: D8W71_10465.
- D-Gluconic acid => 6-Phospho-D-gluconate. ATP + D-Gluconic acid <=> ADP + 6-Phospho-D-gluconate (R01737, EC 2.7.1.12). Catalysed by gluconokinase: D8W71_26980.
- D-Ribose <=> D-Ribose 5-phosphate. ATP + D-Ribose <=> ADP + D-Ribose 5-phosphate (R01051, EC 2.7.1.15). Catalysed by ribokinase: D8W71_19885.
- alpha-D-Ribose 1-phosphate <=> D-Ribose 5-phosphate (R01057, EC 5.4.2.2). Catalysed by phosphoglucomutase: D8W71_14390.
- 2-Deoxy-D-ribose 5-phosphate <=> D-Glyceraldehyde 3-phosphate. 2-Deoxy-D-ribose 5-phosphate <=> D-Glyceraldehyde 3-phosphate + Acetaldehyde (R01066, EC 4.1.2.4). Catalysed by deoxyribose-phosphate aldolase: D8W71_25420.
- Deoxyribose <=> 2-Deoxy-D-ribose 5-phosphate. 2-Deoxy-D-ribose 5-phosphate + ADP <=> Deoxyribose + ATP (R02750, EC 2.7.1.15). Catalysed by ribokinase: D8W71_19885.

Name of this pathway: Pentose phosphate pathway - Rhodococcus sp. P1Y
KEGG pathway rhop00030
Class: Metabolism > Carbohydrate metabolism

[Modules complete in this genome]
- Pentose phosphate pathway (Pentose phosphate cycle) (M00004)
- PRPP biosynthesis, ribose-5P => PRPP (M00005)
- Pentose phosphate pathway, oxidative phase, glucose-6P => ribulose-5P (M00006)
- Pentose phosphate pathway, non-oxidative phase, fructose-6P => ribose-5P (M00007)
- Entner-Doudoroff pathway, glucose-6P => glyceraldehyde-3P + pyruvate (M00008)
